One subsystem of AGORA2 Streptococcus agalactiae 09mas018883, a genome-scale metabolic model of Streptococcus agalactiae 09mas018883, version 2.01: 29 reactions and 28 genes.

- chorismate + L-glutamine => 4-amino-4-deoxychorismate + L-glutamate in the cytosol. 4-amino-4-deoxychorismate synthase (EC 2.6.1.85), encoded by 1309806.3.1504_22.peg or 1309806.3.462_21.peg.
- 4-amino-4-deoxychorismate => 4-Aminobenzoate + H+ + Pyruvate in the cytosol. 4-aminobenzoate synthase (EC 4.1.3.38), encoded by 1309806.3.1504_22.peg.
- 2-Amino-4-hydroxy-6-hydroxymethyl-7,8-dihydropteridine + 4-Aminobenzoate => Dihydropteroate + H2O in the cytosol. dihydropteroate synthase (EC 2.5.1.15), encoded by (BSA_RS05830 or folP [WP_000690157.1]) or WP_000772013.1.
- ATP + Dihydropteroate + L-glutamate => ADP + 7,8-Dihydrofolate + H+ + phosphate in the cytosol. dihydrofolate synthase (EC 6.3.2.12), encoded by 1309806.3.1096_11_19.peg.
- 7,8-Dihydrofolate + NADP+ <=> Folate + NADPH in the cytosol. dihydrofolate reductase (EC 1.5.1.3), encoded by QOR44_RS06445 [WP_000166043.1] or WP_000358401.1 or BSA_RS06850.
- 7,8-Dihydrofolate + H+ + NADPH <=> NADP+ + 5,6,7,8-Tetrahydrofolate in the cytosol. Dihydrofolate Reductase (EC 1.5.1.3), encoded by 1309806.3.1300_12.peg.
- 5-formyltetrahydrofolate(2-) + L-glutamate <=> H+ + N-Formyl-L-glutamate + 5,6,7,8-Tetrahydrofolate in the cytosol. 5-Formyltetrahydrofolate:L-glutamate N-formiminotransferase, encoded by fmt [WP_000163893.1] or BSA_RS01925.
- ATP + L-glutamate + 5,6,7,8-Tetrahydrofolate => ADP + H+ + phosphate + Tetrahydrofolyl-[Glu](2) in the cytosol. TetrahydrofolateL-glutamate gamma-ligase (ADP-forming) (EC 6.3.2.17), encoded by 1309806.3.1096_11_19.peg.
- ATP + Formate + 5,6,7,8-Tetrahydrofolate => 10-Formyltetrahydrofolate + ADP + phosphate in the cytosol. Formate-Tetrahydrofolate Ligase (EC 6.3.2.17), encoded by BSA_RS05545 or WP_000845314.1.
- 10-Formyltetrahydrofolate + ATP + 4 L-glutamate => 10-formyltetrahydrofolate-[Glu](5) + ADP + 3 H2O + H+ + phosphate in the cytosol. Folylpolyglutamate Synthetase (10Fthf) (EC 6.3.2.17), encoded by (BSA_RS05840 or WP_000222113.1) and BSA_RS05840.
- H2O + 5,10-Methenyltetrahydrofolate <=> 10-Formyltetrahydrofolate + H+ in the cytosol. Methenyltetrahydrofolate Cyclohydrolase (EC 3.5.4.9), encoded by (WP_000845314.1 or BSA_RS05545) or (BSA_RS02875 and BSA_RS02875).
- 5-Formiminotetrahydrofolate + L-glutamate <=> N-Formimidoyl-L-glutamate + H+ + 5,6,7,8-Tetrahydrofolate in the cytosol. Glutamate formiminotransferase (EC 2.1.2.5) @ Glutamate formyltransferase, encoded by fmt [WP_000163893.1] or BSA_RS01925.
- Glycine + NAD+ + 5,6,7,8-Tetrahydrofolate => CO2 + 5,10-Methylenetetrahydrofolate + NADH + Ammonium in the cytosol. Glycine Cleavage System (EC 2.1.2.10), encoded by WP_000685109.1 or BSA_RS00300.
- 5-Methyltetrahydrofolate + NADP+ <=> 2 H+ + 5,10-Methylenetetrahydrofolate + NADPH in the cytosol. methylenetetrahydrofolate reductase NADPH2 (EC 1.5.1.20), encoded by BSA_RS10000.
- 5,10-Methylenetetrahydrofolate + NADP+ <=> 5,10-Methenyltetrahydrofolate + NADPH in the cytosol. Methylenetetrahydrofolate Dehydrogenase (NADP) (EC 1.5.1.5), encoded by BSA_RS02875 and BSA_RS02875.
- 5-formyltetrahydrofolate(2-) + H+ <=> H2O + 5,10-Methenyltetrahydrofolate in the cytosol. aminomethyltransferase, encoded by WP_000685109.1 or BSA_RS00300.
- N2-Formyl-N1-(5-phospho-D-ribosyl)glycinamide + 2 H+ + 5,6,7,8-Tetrahydrofolate <=> N1-(5-Phospho-D-ribosyl)glycinamide + H2O + 5,10-Methenyltetrahydrofolate in the cytosol. rxn03005, encoded by BSA_RS00300 or WP_000685109.1.
- 2-Amino-4-hydroxy-6-hydroxymethyl-7,8-dihydropteridine diphosphate + 4-Aminobenzoate => Dihydropteroate + Diphosphate in the cytosol. dihydropteroate synthase (EC 2.5.1.15), encoded by 1309806.3.1094.peg.
- 7,8-dihydroneopterin 3-triphosphate(4-) + 3 H2O => Dihydroneopterin + 2 H+ + 3 phosphate in the cytosol. alkaline phosphatase (Dihydroneopterin) (EC 3.1.3.1), encoded by QOR44_RS06790 [WP_000721261.1].
- Dihydroneopterin => 2-Amino-4-hydroxy-6-hydroxymethyl-7,8-dihydropteridine + glycolaldehyde in the cytosol. dihydroneopterin aldolase (EC 4.1.2.25), encoded by 1309806.3.1093_7.peg.
- 2-Amino-4-hydroxy-6-hydroxymethyl-7,8-dihydropteridine + ATP => 2-Amino-4-hydroxy-6-hydroxymethyl-7,8-dihydropteridine diphosphate + AMP + H+ in the cytosol. 2-amino-4-hydroxy-6-hydroxymethyldihydropteridine diphosphokinase (EC 2.7.6.3), encoded by 1309806.3.1092.peg.
- meso-2,6-Diaminoheptanedioate + H2O + NADP+ <=> H+ + L-2-Amino-6-oxopimelate + NADPH + Ammonium in the cytosol. Meso-diaminopimelate D-dehydrogenase (EC 1.4.1.16), encoded by WP_000200448.1.
- 7,8-dihydroneopterin 3-triphosphate(4-) + H2O => Dihydroneopterin monophosphate + H+ + Diphosphate in the cytosol. Dihydroneopterin triphosphate pyrophosphatase (EC 3.6.1.-), no gene assigned.
- Dihydroneopterin monophosphate + H2O => Dihydroneopterin + phosphate in the cytosol. Dihydroneopterin monophosphate dephosphorylase (EC 3.6.1.-), no gene assigned.
- 5-formyltetrahydrofolate(2-) + ATP => ADP + 5,10-Methenyltetrahydrofolate + phosphate in the cytosol. 5-Formethyltetrahydrofolate Cyclo-Ligase (EC 6.3.3.2), encoded by BSA_RS02385 or QOR44_RS02240 [WP_000412414.1].
- GTP + H2O => Formamidopyrimidine nucleoside triphosphate in the cytosol. GTP 7, 8-8, 9-Dihydrolase (EC 3.5.4.16), encoded by BSA_RS05835.
- Formamidopyrimidine nucleoside triphosphate + H2O => 2,5-Diaminopyrimidine nucleoside triphosphate + Formate + H+ in the cytosol. Formamidopyrimidine Nucleoside Triphosphate 7, 8-8, 9-Dihydrolase (EC 3.5.4.16), encoded by BSA_RS05835.
- 2,5-Diaminopyrimidine nucleoside triphosphate => 2,5-Diamino-6-(5-triphosphoryl-3,4-trihydroxy-2-oxopentyl)- amino-4-oxopyrimidine in the cytosol. GTP 7, 8-8, 9-Dihydrolase (EC 3.5.4.16), encoded by BSA_RS05835.
- 7,8-dihydroneopterin 3-triphosphate(4-) + H2O => 2,5-Diamino-6-(5-triphosphoryl-3,4-trihydroxy-2-oxopentyl)- amino-4-oxopyrimidine in the cytosol. 2-Amino-4-Hydroxy-6- (Erythro-1, 2, 3-Trihydroxypropyl) Dihydropteridine Triphosphate 7, 8-8, 9-Dihydrolase (EC 3.5.4.16), encoded by BSA_RS05835.

Genes: fmt, BSA_RS01925, 1309806.3.1504_22.peg, 1309806.3.462_21.peg, QOR44_RS06790, WP_000200448.1, QOR44_RS06445, WP_000358401.1, BSA_RS06850, 1309806.3.1300_12.peg, 1309806.3.1096_11_19.peg, 1309806.3.1093_7.peg, BSA_RS05830, folP, WP_000772013.1, 1309806.3.1094.peg, WP_000685109.1, BSA_RS00300, BSA_RS05840, WP_000222113.1, BSA_RS02385, QOR44_RS02240, BSA_RS05545, WP_000845314.1, 1309806.3.1092.peg, BSA_RS10000, BSA_RS02875, BSA_RS05835

Subsystem: Folate metabolism